Lactobacillus sp. HMSC064F12 (Tjmoutinho/Lactobacillus): Tryptophan metabolism
Organism: Lactobacillus sp. HMSC064F12
4 reactions and 3 genes.
The model file names no subsystems; reactions are grouped by the subsystem or pathway that their identifiers have in BiGG, VMH, KEGG or MetaCyc, so a group may be only a fragment of its pathway.

1. rxn03366, EC 1.2.1.-
   H2O + NADP + 5-(2'-Formylethyl)-4,6-dihydroxypicolinate <-> NADPH + 2 H+ + 5-(2'-Carboxyethyl)-4,6-dihydroxypicolinate  (cytosol)
   Genes: 1715146_._3_._peg_._735

2. rxn03365, EC 1.2.1.-
   H2O + NAD + 5-(2'-Formylethyl)-4,6-dihydroxypicolinate <-> NADH + 2 H+ + 5-(2'-Carboxyethyl)-4,6-dihydroxypicolinate  (cytosol)
   Genes: 1715146_._3_._peg_._735

3. 2-oxoadipate dehydrogenase complex, EC 1.2.4.2, 1.8.1.4, 2.3.1.61
   NAD + CoA + H+ + 2-Oxoadipate <-> NADH + CO2 + Glutaryl-CoA  (cytosol)
   Genes: 1715146_._3_._peg_._404

4. Indole-3-acetamide amidohydrolase, EC 3.5.1.4
   H2O + Indole-3-acetamide -> NH3 + Indoleacetate  (cytosol)
   Genes: 1715146_._3_._peg_._1166

Genes: 1715146_._3_._peg_._735, 1715146_._3_._peg_._404, 1715146_._3_._peg_._1166